peptidoglycan recycling I in Pseudomonas mandelii
Subsystem of Pseudomonas_mandelii (AuReMe/HoloInteract), a genome-scale metabolic model of Pseudomonas mandelii. It holds 10 reactions and 11 genes.

1. N-acetylglucosamine-6-phosphate deacetylase
   H2O + N-acetyl-D-glucosamine 6-phosphate => D-glucosamine 6-phosphate + acetate  (cytosol)
   Genes: K3369_RS06090

2. phosphoglucosamine mutase
   D-glucosamine 6-phosphate <=> α-D-glucosamine 1-phosphate  (cytosol)
   Genes: K3369_RS04870

3. bifunctional UDP-N-acetylglucosamine diphosphorylase/glucosamine-1-phosphate N-acetyltransferase GlmU
   acetyl-CoA + α-D-glucosamine 1-phosphate => N-acetyl-α-D-glucosamine 1-phosphate + CoA + H+  (cytosol)
   Genes: K3369_RS00850

4. bifunctional UDP-N-acetylglucosamine diphosphorylase/glucosamine-1-phosphate N-acetyltransferase GlmU
   UTP + N-acetyl-α-D-glucosamine 1-phosphate + H+ => UDP-N-acetyl-α-D-glucosamine + diphosphate  (cytosol)
   Genes: K3369_RS00850

5. UDP-N-acetylglucosamine 1-carboxyvinyltransferase
   UDP-N-acetyl-α-D-glucosamine + phosphoenolpyruvate => UDP-N-acetyl-α-D-glucosamine-enolpyruvate + phosphate  (cytosol)
   Genes: K3369_RS05370

6. UDP-N-acetylmuramate dehydrogenase
   H+ + NADPH + UDP-N-acetyl-α-D-glucosamine-enolpyruvate => NADP+ + UDP-N-acetyl-α-D-muramate  (cytosol)
   Genes: K3369_RS08900

7. UDP-N-acetylmuramate:L-alanyl-gamma-D-glutamyl- meso-diaminopimelate ligase
   UDP-N-acetyl-α-D-muramate + L-alanyl-γ-D-glutamyl-meso-diaminopimelate + ATP => H+ + UDP-N-acetyl-α-D-muramoyl-L-alanyl-γ-D-glutamyl-meso-2,6-diaminopimelate + ADP + phosphate  (cytosol)
   Genes: K3369_RS27725

8. N-acetylmuramoyl-L-alanine amidase
   GlcNAc-1,6-anhMurNAc-L-Ala-γ-D-Glu-DAP-D-Ala + H2O => N-acetyl-β-D-glucosamine-1,6-anhydro-N-acetyl-β-D-muramate + L-alanyl-γ-D-glutamyl-meso-2,6-diaminopimeloyl-D-alanine  (cytosol)
   Genes: (K3369_RS04955) or (K3369_RS01225) or (K3369_RS03540)

9. beta-N-acetylhexosaminidase
   N-acetyl-β-D-glucosamine-1,6-anhydro-N-acetyl-β-D-muramate + H2O => N-acetyl-β-D-glucosamine + 1,6-anhydro-N-acetyl-β-muramate  (cytosol)
   Genes: K3369_RS21415

10. anhydro-N-acetylmuramic acid kinase
   ATP + 1,6-anhydro-N-acetyl-β-muramate + H2O => N-acetyl-D-muramate 6-phosphate + ADP + H+  (cytosol)
   Genes: K3369_RS28345

Genes: K3369_RS00850, K3369_RS04870, K3369_RS06090, K3369_RS27725, K3369_RS28345, K3369_RS04955, K3369_RS01225, K3369_RS03540, K3369_RS21415, K3369_RS05370, K3369_RS08900